W291_S157.asm1 (Gibbons-Lab/2023_cdiff_venturelli): Central Metabolism
Organism: an organism or community that the file does not name
4 reactions and 2 genes.
The model file names no subsystems; reactions are grouped by the subsystem or pathway that their identifiers have in BiGG, VMH, KEGG or MetaCyc, so a group may be only a fragment of its pathway.

1. Oxidative decarboxylation of acetolacate chemical (ALOX)
   (S)-2-Acetolactate + H+ + 0.5 O2 -> CO2 + Diacetyl + H2O  (cytosol)

2. Isobutyryl-CoA mutase (IBTMr), EC 5.4.99.13
   Butanoyl-CoA <-> Isobutyryl-CoA  (cytosol)
   Rhea 13141, 13142; KEGG R01181; MetaNetX MNXR100777

3. Pyruvate,phosphate dikinase. (PPDK), EC 2.7.9.1
   ATP + Phosphate + Pyruvate -> AMP + H+ + Phosphoenolpyruvate + Diphosphate  (cytosol)
   Genes: W291_S157_k141_130_110 or W291_S157_k141_94_187
   Rhea 10756, 10757; KEGG R00206; MetaNetX MNXR103107

4. Vinylacetyl-CoA Delta-isomerase (VACOAI), EC 5.3.3.3
   Vinylacetyl-CoA <-> Crotonoyl-CoA  (cytosol)
   Rhea 10572, 10573; KEGG R03031; MetaNetX MNXR105181

Genes: W291_S157_k141_130_110, W291_S157_k141_94_187